Cardiolipin Biosynthesis CL(20:5(5Z,8Z,11Z,14Z,17Z)/20:5(5Z,8Z,11Z,14Z,17Z)/20:4(5Z,8Z,11Z,14Z)/22:5(7Z,10Z,13Z,16Z,19Z)) (SMP0338102)

Organism: Mus musculus
Category: Metabolite Pathway / Metabolic

Description:
Cardiolipin (CL) is an important component of the inner mitochondrial membrane where it constitutes about 20% of the total lipid composition. It is essential for the optimal function of numerous enzymes that are involved in mitochondrial energy metabolism (Wikipedia). Cardiolipin biosynthesis occurs mainly in the mitochondria, but there also exists an alternative synthesis route for CDP-diacylglycerol that takes place in the endoplasmic reticulum. This second route may supplement this pathway. All membrane-localized enzymes are coloured dark green in the image. First, dihydroxyacetone phosphate (or glycerone phosphate) from glycolysis is used by the cytosolic enzyme glycerol-3-phosphate dehydrogenase [NAD(+)] to synthesize sn-glycerol 3-phosphate. Second, the mitochondrial outer membrane enzyme glycerol-3-phosphate acyltransferase esterifies an acyl-group to the sn-1 position of sn-glycerol 3-phosphate to form 1-acyl-sn-glycerol 3-phosphate (lysophosphatidic acid or LPA). Third, the enzyme 1-acyl-sn-glycerol-3-phosphate acyltransferase converts LPA into phosphatidic acid (PA or 1,2-diacyl-sn-glycerol 3-phosphate) by esterifying an acyl-group to the sn-2 position of the glycerol backbone. PA is then transferred to the inner mitochondrial membrane to continue cardiolipin synthesis. Fourth, magnesium-dependent phosphatidate cytidylyltransferase catalyzes the conversion of PA into CDP-diacylglycerol. Fifth, CDP-diacylglycerol--glycerol-3-phosphate 3-phosphatidyltransferase synthesizes phosphatidylglycerophosphate (PGP). Sixth, phosphatidylglycerophosphatase and protein-tyrosine phosphatase dephosphorylates PGP to form phosphatidylglycerol (PG). Last, cardiolipin synthase catalyzes the synthesis of cardiolipin by transferring a phosphatidyl group from a second CDP-diacylglycerol to PG. It requires a divalent metal cation cofactor.

References:
PMID 3027100, PMID 3755721, PMID 3015943, PMID 1721057, PMID 16682971, PMID 16141072